One subsystem of . (ModelSEED/MicrobiomeNotebooks), a genome-scale metabolic model of Parabacteroides johnsonii DSM 18315: 4 reactions.
The model file names no subsystems; reactions are grouped by the subsystem or pathway that their identifiers have in BiGG, VMH, KEGG or MetaCyc, so a group may be only a fragment of its pathway.

1. rxn44084_c0, EC 2.7.7.67
   (2S)-2,3-bis{[(3R,7R,11R)-3,7,11,15-tetramethylhexadecyl]oxy}propyl phosphate + CTP -> PPi + 5'-O-[({[(2S)-2,3-bis{[(3R,7R,11R)-3,7,11,15-tetramethylhexadecyl]oxy}propoxy]phosphinato}oxy)phosphinato]cytidine  (cytosol)

2. rxn41413_c0, EC 2.7.8.38
   L-Serine + 5'-O-[({[(2S)-2,3-bis{[(3R,7R,11R)-3,7,11,15-tetramethylhexadecyl]oxy}propoxy]phosphinato}oxy)phosphinato]cytidine -> CMP + H+ + (2S,8S,13R,17R,21R)-2-azaniumyl-13,17,21,25-tetramethyl-5-oxido-8-{[(3R,7R,11R)-3,7,11,15-tetramethylhexadecyl]oxy}-4,6,10-trioxa-5-phosphahexacosan-1-oate 5-oxide  (cytosol)

3. rxn45998_c0
   H+ + (2S,8S,13R,17R,21R)-2-azaniumyl-13,17,21,25-tetramethyl-5-oxido-8-{[(3R,7R,11R)-3,7,11,15-tetramethylhexadecyl]oxy}-4,6,10-trioxa-5-phosphahexacosan-1-oate 5-oxide -> CO2 + 2,3-O-phytanyl-sn-glycero-1-phosphoethanolamine  (cytosol)

4. archaetidylserine decarboxylase
   H+ + (2S,8S,12E,16E,20E)-2-azaniumyl-13,17,21,25-tetramethyl-5-oxido-8-{[(2E,6E,10E)-3,7,11,15-tetramethylhexadeca-2,6,10,14-tetraen-1-yl]oxy}-4,6,10-trioxa-5-phosphahexacosa-12,16,20,24-tetraen-1-oate 5-oxide -> CO2 + 2,3-bis-O-geranylgeranyl-sn-glycero-1-phosphoethanolamine  (cytosol)

Subsystem: archaetidylserine and archaetidylethanolamine biosynthesis